Core_model_1_0_0_alpha (Subasree514/Flux_Simulations): lysinedegradationII
Organism: an organism or community that the file does not name
3 reactions.

1. 2-KETO-ADIPATE-DEHYDROG-RXN:NIL (2_KETO_ADIPATE_DEHYDROG_RXN_m)
   CO-A + 2K-ADIPATE + NAD => CARBON-DIOXIDE + GLUTARYL-COA + NADH  (mitochondrion)

2. ALLYSINE-DEHYDROG-RXN:NIL (ALLYSINE_DEHYDROG_RXN_c), EC 1.2.1.31
   H2O + Allysine + NAD => 2 H+ + NADH + L-2-aminoadipate  (cytoplasm)

3. 2-AMINOADIPATE-AMINOTRANSFERASE-RXN:2-aminoadipate aminotransferase (2_AMINOADIPATE_AMINOTRANSFERASE_RXN_c), EC 2.6.1.39
   2-KETOGLUTARATE + L-2-aminoadipate => L-Glutamate + 2K-ADIPATE  (cytoplasm)